A KEGG organism pathway
Organism: Serratia sp. B1 (Prokaryotes > Bacteria > Enterobacteria > Serratia)
Derived from the reference map by orthology, which does not show that the pathway is active here.
Only part of this genome's gene assignments is listed here.

[Reaction sequence 1 (genes listed for only part of it)]
(1) Pyruvate => (R)-2-Methylmalate. Reaction R07399.
(2) (R)-2-Methylmalate <=> 2-Methylmaleate. (R)-2-Methylmalate <=> 2-Methylmaleate + H2O (R03896, EC 4.2.1.35). Catalysed by 3-isopropylmalate/(R)-2-methylmalate dehydratase large subunit: leuC (QEP77_19495); 3-isopropylmalate/(R)-2-methylmalate dehydratase small subunit: leuD (QEP77_19500).
(3) 2-Methylmaleate <=> D-erythro-3-Methylmalate. 2-Methylmaleate + H2O <=> D-erythro-3-Methylmalate (R03898, EC 4.2.1.35). Catalysed by 3-isopropylmalate/(R)-2-methylmalate dehydratase large subunit: leuC; 3-isopropylmalate/(R)-2-methylmalate dehydratase small subunit: leuD.
(4) D-erythro-3-Methylmalate <=> 2-Oxobutanoate. 2-Oxobutanoate + CO2 + NADH + H+ <=> D-erythro-3-Methylmalate + NAD+ (R00994, EC 1.1.1.85). Catalysed by 3-isopropylmalate dehydrogenase: leuB (QEP77_19490).

[Further reactions]
  Pyruvate => (S)-2-Acetolactate. (S)-2-Acetolactate + CO2 <=> 2 Pyruvate (R00226, EC 2.2.1.6). Catalysed by acetolactate synthase I/II/III large subunit: ilvI (QEP77_19470); acetolactate synthase I/III small subunit: ilvN (QEP77_19465), ilvN (QEP77_19550); acetolactate synthase II small subunit: ilvM (QEP77_23865).
  (S)-2-Acetolactate => (R)-Acetoin. (S)-2-Acetolactate <=> (R)-Acetoin + CO2 (R02948, EC 4.1.1.5). Catalysed by acetolactate decarboxylase: budA (QEP77_04670).
  Itaconate <=> Itaconyl-CoA. ATP + Itaconate + CoA <=> ADP + Orthophosphate + Itaconyl-CoA (R02404, EC 6.2.1.5). Catalysed by succinyl-CoA synthetase alpha subunit: sucD (QEP77_16390); succinyl-CoA synthetase beta subunit: sucC (QEP77_16395).

Name of this pathway: C5-Branched dibasic acid metabolism - Serratia sp. B1
KEGG pathway serb00660
Class: Metabolism > Carbohydrate metabolism
